Path2Models BMID000000140877: Histidine metabolism
Organism: Legionella pneumophila subsp. pneumophila (strain Philadelphia 1 / ATCC 33152 / DSM 7513)
17 reactions and 18 genes.
The model assigns no subsystems; reactions are grouped by the KEGG pathway of their KEGG reaction, so a group may be only a fragment of its pathway. Arrows are two-way because the pipeline did not curate directions.

1. 4-imidazolone-5-propanoate amidohydrolase, EC 3.5.2.7
   H(+) + H2O + 4-Imidazolone-5-propanoate <=> H(+) + N-formimidoyl-L-glutamate(1-)  (intracellular)
   Genes: lpg0711

2. N-Formimino-L-glutamate formiminohydrolase, EC 3.5.3.8
   H2O + N-formimidoyl-L-glutamate(1-) <=> formamide + L-glutamate  (intracellular)
   Genes: lpg0709

3. 5-Amino-2-oxopentanoate:2-oxoglutarate aminotransferase, EC 2.6.1.9
   3-(imidazol-4-yl)-2-oxopropyl phosphate(2-) + L-glutamate <=> L-histidinol phosphate(1-) + 2-oxoglutarate  (intracellular)
   Genes: lpg1198 or lpg1998

4. L-Histidinol-phosphate phosphohydrolase, EC 3.1.3.15
   L-histidinol(1+) + phosphate <=> L-histidinol phosphate(1-) + H2O  (intracellular)
   Genes: lpg1197

5. R04558, EC 2.4.2.-, 4.1.3.-
   H(+) + D-erythro-1-(imidazol-4-yl)glycerol 3-phosphate(2-) + 5-amino-1-(5-phospho-D-ribosyl)imidazole-4-carboxamide(2-) + L-glutamate <=> 5-[(5-phospho-1-deoxy-D-ribulos-1-ylimino)methylamino]-1-(5-phospho-D-ribosyl)imidazole-4-carboxamide + L-glutamine zwitterion  (intracellular)
   Genes: lpg0749 or lpg1194 or lpg0750 or lpg1196

6. N-(5'-Phospho-D-ribosylformimino)-5-amino-1- (5''-phospho-D-ribosyl)-4-imidazolecarboxamide ketol-isomerase, EC 5.3.1.16
   1-(5-phospho-D-ribosyl)-5-[(5-phospho-D-ribosylamino)methylideneamino]imidazole-4-carboxamide(4-) <=> 5-[(5-phospho-1-deoxy-D-ribulos-1-ylimino)methylamino]-1-(5-phospho-D-ribosyl)imidazole-4-carboxamide  (intracellular)
   Genes: lpg1195

7. 5-Formiminotetrahydrofolate:L-glutamate N-formiminotransferase, EC 2.1.2.5, 4.3.1.4
   L-glutamate + 5-formimidoyltetrahydrofolate(2-) <=> N-formimidoyl-L-glutamate(1-) + (6S)-5,6,7,8-tetrahydrofolate  (intracellular)
   Genes: lpg0709

8. 4,5-Dihydro-4-oxo-5-imidazolepropanoate hydro-lyase, EC 4.2.1.49
   H(+) + 4-Imidazolone-5-propanoate <=> H(+) + H2O + trans-urocanate  (intracellular)
   Genes: lpg1379

9. L-histidine ammonia-lyase (urocanate-forming), EC 4.3.1.3
   NH4(+) + trans-urocanate <=> L-histidine zwitterion  (intracellular)
   Genes: lpg1380

10. L-histidinal:NAD+ oxidoreductase, EC 1.1.1.23
   H2O + L-histidinal + NAD(+) <=> 2 H(+) + NADH(2-) + L-histidine zwitterion  (intracellular)
   Genes: lpg1199

11. S-adenosyl-L-methionine:L-histidine N-methyltransferase, EC 2.1.1.-
   H(+) + S-adenosyl-L-homocysteine + N(pros)-methyl-L-histidine <=> L-histidine zwitterion + S-adenosyl-L-methionine  (intracellular)
   Genes: lpg0520 or lpg2277

12. Imidazole acetaldehyde:NAD+ oxidoreductase, EC 1.2.1.3
   2 H(+) + NADH(2-) + imidazole-4-acetate <=> imidazole-4-acetaldehyde + H2O + NAD(+)  (intracellular)
   Genes: lpg1351

13. L-Histidinol:NAD+ oxidoreductase, EC 1.1.1.23
   H(+) + NADH(2-) + L-histidinal <=> L-histidinol(1+) + NAD(+)  (intracellular)
   Genes: lpg1199

14. 1-(5-phospho-D-ribosyl)-ATP:diphosphate phospho-alpha-D-ribosyl-transferase, EC 2.4.2.17
   ATP + 5-phosphoribosyl diphosphate <=> diphosphate(3-) + 1-(5-phospho-D-ribosyl)-ATP  (intracellular)
   Genes: lpg1200

15. Phosphoribosyl-ATP pyrophosphohydrolase, EC 3.6.1.31
   H(+) + diphosphate(3-) + 1-(5-phosphoribosyl)-5'-AMP <=> 1-(5-phospho-D-ribosyl)-ATP + H2O  (intracellular)
   Genes: lpg1193

16. D-erythro-1-(Imidazol-4-yl)glycerol 3-phosphate hydro-lyase, EC 4.2.1.19
   3-(imidazol-4-yl)-2-oxopropyl phosphate(2-) + H2O <=> D-erythro-1-(imidazol-4-yl)glycerol 3-phosphate(2-)  (intracellular)
   Genes: lpg1197

17. 1-(5-phospho-D-ribosyl)-AMP 1,6-hydrolase, EC 3.5.4.19
   1-(5-phospho-D-ribosyl)-5-[(5-phospho-D-ribosylamino)methylideneamino]imidazole-4-carboxamide(4-) <=> 1-(5-phosphoribosyl)-5'-AMP + H2O  (intracellular)
   Genes: lpg1193